One subsystem of AGORA2 Cutibacterium acnes HL027PA2, a genome-scale metabolic model of Cutibacterium acnes HL027PA2, version 2.01: 27 reactions and 32 genes.

reaction | equation | compartment | EC | gene rule | PMID
1-Pyrroline-4-hydroxy-2-carboxylate aminohydrolase (decyclizing) | 1-Pyrroline-4-hydroxy-2-carboxylate + Water + proton <-> 2,5-Dioxopentanoate + Ammonium | cytosol | 3.5.4.22 | HMPREF9610_RS03570 or WP_002514517.1 | -
5-deoxyadenosine nuclosidase | 5-Deoxyadenosine + Water -> 5-deoxyribose + Adenine | cytosol | - | - | -
acetylglutamate kinase | N-acetyl-L-glutamate(2-) + ATP -> N-acetyl-L-gamma-glutamyl phosphate(3-) + ADP | cytosol | 2.7.2.8 | 765112.3.201_19_1.peg | -
acetylornithine transaminase | N(2)-acetyl-L-ornithine + 2-Oxoglutarate <-> 2-acetamido-5-oxopentanoate + L-glutamate | cytosol | 2.6.1.11 | 765112.3.200_7.peg | -
glutamate 5-kinase | ATP + L-glutamate -> ADP + L-Glutamate 5-phosphate | cytosol | 2.7.2.11 | 765112.3.733.peg | -
Glutamate-5-semialdehyde dehydrogenase, reversible | L-Glutamate 5-phosphate + proton + Nicotinamide adenine dinucleotide phosphate - reduced <-> L-Glutamate 5-semialdehyde + Nicotinamide adenine dinucleotide phosphate + hydrogenphosphate | cytosol | 1.2.1.41 | 765112.3.732.peg | -
L-Ornithine:2-oxo-acid aminotransferase | 2-Oxocarboxylate + Ornithine <-> L-Glutamate 5-semialdehyde + proton + L-2-Amino acid | cytosol | - | WP_002515121.1 | -
L-ornithine:2-oxoglutarate aminotransferase | 2-Oxoglutarate + Ornithine <-> 3,4-Dihydro-2H-Pyrrole-2-carboxylate + L-glutamate + Water + proton | cytosol | - | WP_002515121.1 | -
Adenosylmethionine Decarboxylase | S-Adenosyl-L-methionine + proton -> S-Adenosylmethioninamine + Carbon dioxide | cytosol | 4.1.1.50 | - | -
allophanate hydrolase | Allophanate + Water + 3 proton -> 2 Carbon dioxide + 2 Ammonium | cytosol | 3.5.1.54 | (WP_002517224.1 or WP_002517154.1) or (HMPREF9610_RS01270 and HMPREF9610_RS01275) | -
L-Arginine:glycine amidinotransferase | 4-Aminobutanoate + L-arginine <-> 4-Guanidinobutanoate + Ornithine | cytosol | - | HMPREF9610_RS00515 or WP_002516734.1 | -
ornithine cyclodeaminase | Ornithine -> Ammonium + L-proline | cytosol | 4.3.1.12 | 765112.3.272.peg | -
L-ProlineNADP+ 5-oxidoreductase | Nicotinamide adenine dinucleotide phosphate + L-proline <-> 1-Pyrroline-5-carboxylate + 2 proton + Nicotinamide adenine dinucleotide phosphate - reduced | cytosol | 1.5.1.2 | WP_002539792.1 or HMPREF9610_RS01120 | -
L-ProlineNAD+ 5-Oxidoreductase | Nicotinamide adenine dinucleotide + L-proline -> 1-Pyrroline-5-carboxylate + 2 proton + Nicotinamide adenine dinucleotide - reduced | cytosol | 1.5.1.2, 1.5.99.8 | HMPREF9610_RS01120 or WP_002539792.1 | -
Proline Dehydrogenase | Flavin adenine dinucleotide oxidized + L-proline -> 1-Pyrroline-5-carboxylate + Flavin adenine dinucleotide reduced + proton | cytosol | 1.5.-.-, 1.5.99.8 | HMPREF9610_RS01135 or HMPREF9610_RS06610 | -
ornithine transaminase | 2-Oxoglutarate + Ornithine -> L-Glutamate 5-semialdehyde + L-glutamate | cytosol | 2.6.1.13 | WP_002515121.1 | -
Arginine deiminase | L-arginine + Water -> L-citrulline + Ammonium | cytosol | 3.5.3.6 | (HMPREF9610_RS06425 or WP_002515158.1) or (WP_002515158.1 or HMPREF9610_RS06425) | -
Carbamate kinase | ATP + Carbon dioxide + Ammonium <-> ADP + Carbamoyl phosphate + 2 proton | cytosol | 2.7.2.2 | WP_002515151.1 or HMPREF9610_RS06435 | -
N-acetylornithine carbamoyltransferase | N(2)-acetyl-L-ornithine + Carbamoyl phosphate -> N-Acetyl-L-citrulline + hydrogenphosphate | cytosol | 2.1.3.9 | WP_002539652.1 or HMPREF9610_RS02805 | -
Creatinine iminohydrolase | creatinine + Water + proton <-> N-Methylhydantoin + Ammonium | cytosol | - | HMPREF9610_RS03580 | -
L-Erythro-4-Hydroxyglutamate:2-Oxoglutarate Aminotransferase | 2-Oxoglutarate + erythro-4-hydroxy-L-glutamate(1-) -> 4-hydroxy-2-oxoglutarate(2-) + L-glutamate | cytosol | 2.6.1.1 | HMPREF9610_RS12050 or HMPREF9610_RS07720 | -
2-dehydro-3-deoxy-phosphogluconate aldolase | 4-hydroxy-2-oxoglutarate(2-) <-> glyoxylate + Pyruvate | cytosol | 4.1.2.14 | (HMPREF9610_RS00875 and HMPREF9610_RS00875) or HMPREF9610_RS00875 | -
gamma-glutamyl-gamma aminobutyric acid dehydrogenase | gamma-glutamyl-gamma-butyraldehyde + Water + Nicotinamide adenine dinucleotide phosphate <-> gamma-glutamyl-gamma aminobutyric acid + 2 proton + Nicotinamide adenine dinucleotide phosphate - reduced | cytosol | 1.2.1.- | WP_011183651.1 or HMPREF9610_RS01125 | -
Gamma-glutamyl-gamma aminobutyric acid dehydrogenase, NAD | gamma-glutamyl-gamma-butyraldehyde + Water + Nicotinamide adenine dinucleotide <-> gamma-glutamyl-gamma aminobutyric acid + 2 proton + Nicotinamide adenine dinucleotide - reduced | cytosol | 1.2.1.- | WP_011183651.1 or HMPREF9610_RS01125 | -
methylthioadenosine nucleosidase | 5-Methylthioadenosine + Water -> 5-Methylthio-D-ribose + Adenine | cytosol | 3.2.2.16 | (WP_002518978.1 or HMPREF9610_RS08790) and HMPREF9610_RS08790 | -
Proline dehydrogenase (trans-4-Hydroxy-L-proline) | trans-4-hydroxy-L-proline + Flavin adenine dinucleotide oxidized <-> L-1-Pyrroline-3-hydroxy-5-carboxylate + Flavin adenine dinucleotide reduced + proton | cytosol | 1.5.99.8 | HMPREF9610_RS06610 or HMPREF9610_RS01135 | -
Succinylarginine dihydrolase | 2 Water + 2 proton + N2-Succinyl-L-arginine -> Carbon dioxide + 2 Ammonium + N2-Succinyl-L-ornithine | cytosol | 2.6.1.69 | WP_002515158.1 or HMPREF9610_RS06425 | -

Genes: HMPREF9610_RS03570, WP_002514517.1, 765112.3.201_19_1.peg, WP_002539652.1, HMPREF9610_RS02805, 765112.3.200_7.peg, WP_002517224.1, WP_002517154.1, HMPREF9610_RS01270, HMPREF9610_RS01275, HMPREF9610_RS00515, WP_002516734.1, HMPREF9610_RS06425, WP_002515158.1, WP_002515151.1, HMPREF9610_RS06435, HMPREF9610_RS03580, HMPREF9610_RS00875, HMPREF9610_RS12050, HMPREF9610_RS07720, 765112.3.732.peg, WP_011183651.1, HMPREF9610_RS01125, 765112.3.733.peg, WP_002518978.1, HMPREF9610_RS08790, WP_002515121.1, 765112.3.272.peg, WP_002539792.1, HMPREF9610_RS01120, HMPREF9610_RS01135, HMPREF9610_RS06610

Subsystem: Arginine and proline metabolism